A KEGG organism pathway
Organism: Dehalobacter sp. TBBPA1 (Prokaryotes > Bacteria > Clostridia > Dehalobacter)
The steps and any description are KEGG's general ones. This genome's genes are matched to them by orthology.
Only part of this genome's gene assignments is listed here.

[Reactions]
* Phenylpyruvate <=> L-Phenylalanine. L-Phenylalanine + 2-Oxoglutarate <=> Phenylpyruvate + L-Glutamate (R00694, EC 2.6.1.9). Catalysed by histidinol-phosphate aminotransferase: hisC (AB3489_04150).

The pathway described above: Phenylalanine metabolism - Dehalobacter sp. TBBPA1
KEGG pathway deht00360
Class: Metabolism > Amino acid metabolism
